irreversible_cochliobolus_maize_leaf_community (niazchebuet/mazie_CH): Pyruvate metabolism
Organism: an organism or community that the file does not name
74 reactions and 36 genes.
The model file names no subsystems; reactions are grouped by the subsystem or pathway that their identifiers have in BiGG, VMH, KEGG or MetaCyc, so a group may be only a fragment of its pathway.

- Pyruvate + 2 Cytochromes-C-Reduced → (R)-Lactate + 2 Cytochromes-C-Oxidized in the d. (R)-Lactate ferricytochrome-c 2-oxidoreductase, encoded by GRMZM5G877941.
- H2O + ATP + Pyruvate → Orthophosphate + Phospho-Enol-Pyruvate + AMP in the d. ATP pyruvate,water phosphotransferase, encoded by GRMZM2G412611.
- H2O + CO2 + Phospho-Enol-Pyruvate → Orthophosphate + Oxalacetic_Acid + H+ in the d. phosphate oxaloacetate carboxy-lyase (adding phosphate phosphoenolpyruvate-forming)|Orthophosphate oxaloacetate carboxyl-lyase (phosphorylating), encoded by GRMZM2G082780.
- ATP + Orthophosphate + Pyruvate → Diphosphate + Phospho-Enol-Pyruvate + AMP in the d. ATP pyruvate,phosphate phosphotransferase, encoded by GRMZM2G097457 or pdk2 or GRMZM2G097457 or GRMZM2G306345 or GRMZM2G097457 or pdk1 or pdk2 or GRMZM2G306345 or pdk2 or pdk1 or GRMZM2G306345 or pdk1.
- Orthophosphate + Pyruvate + Oxygen → Acetyl Phosphate + CO2 + Hydrogen Peroxide in the d. Pyruvate oxygen 2-oxidoreductase (phosphorylating), encoded by Q41768.
- Acetyl-CoA + CO2 + Hydrogen Peroxide → CoA + Pyruvate + Oxygen in the nucleus. pyruvate oxygen 2-oxidoreductase (CoA-acetylating), no gene assigned.
- Orthophosphate + Pyruvate + Oxygen → Acetyl Phosphate + CO2 + Hydrogen Peroxide in the nucleus. Pyruvate oxygen 2-oxidoreductase (phosphorylating), encoded by Q41768.
- Pyruvate + CO2 → 2-Hydroxyethylenedicarboxylate in the nucleus. 2-Hydroxyethylenedicarboxylate carboxy-lyase (pyruvate-forming), encoded by GRMZM2G042269.
- (S)-Malate + NAD → H+ + NADH + Pyruvate + CO2 in the mitochondrion. (S)-malate NAD+ oxidoreductase (decarboxylating), encoded by GRMZM2G406672 or GRMZM2G085747.
- CoA + Pyruvate + Oxygen → Acetyl-CoA + CO2 + Hydrogen Peroxide in the mitochondrion. pyruvate oxygen 2-oxidoreductase (CoA-acetylating), no gene assigned.
- Pyruvate + CO2 → 2-Hydroxyethylenedicarboxylate in the mitochondrion. 2-Hydroxyethylenedicarboxylate carboxy-lyase (pyruvate-forming), encoded by GRMZM2G042269.
- (S)-Malate + NAD → H+ + NADH + Pyruvate + CO2 in the nucleus. (S)-malate NAD+ oxidoreductase (decarboxylating), encoded by GRMZM2G406672 or GRMZM2G085747.
- NADP + (S)-Malate → H+ + Pyruvate + CO2 + NADPH in the mitochondrion. (S)-Malate NADP+ oxidoreductase(oxaloacetate-decarboxylating), encoded by GRMZM2G085747 or GRMZM2G404237 or GRMZM5G886257 or GRMZM2G404237 or me2 or GRMZM2G404237 or me3 or GRMZM5G886257 or me2 or GRMZM5G886257 or me3 or me2 or me3.
- (S)-Malate + NADP → H+ + NADPH + CO2 + Pyruvate in the compartment p. (S)-Malate NADP+ oxidoreductase(oxaloacetate-decarboxylating), encoded by GRMZM2G085747 or GRMZM2G404237 or GRMZM5G886257 or GRMZM2G404237 or me2 or GRMZM2G404237 or me3 or GRMZM5G886257 or me2 or GRMZM5G886257 or me3 or me2 or me3.
- H2O + ATP + Pyruvate → Phospho-Enol-Pyruvate + Orthophosphate + AMP in the compartment p. ATP pyruvate,water phosphotransferase, encoded by GRMZM2G412611.
- ATP + Orthophosphate + Pyruvate → Diphosphate + AMP + Phospho-Enol-Pyruvate in the compartment p. ATP pyruvate,phosphate phosphotransferase, encoded by GRMZM2G097457 or pdk2 or GRMZM2G097457 or GRMZM2G306345 or GRMZM2G097457 or pdk1 or pdk2 or GRMZM2G306345 or pdk2 or pdk1 or GRMZM2G306345 or pdk1.
- CoA + Pyruvate + Oxygen → CO2 + Acetyl-CoA + Hydrogen Peroxide in the compartment p. pyruvate oxygen 2-oxidoreductase (CoA-acetylating), no gene assigned.
- AMP + Acetyl-CoA → Acetyl Adenylate + CoA in the compartment p. acetyl adenylate CoA acetyltransferase (rev), encoded by GRMZM2G162663.
- Acetyl Adenylate + CoA → AMP + Acetyl-CoA in the compartment p. acetyl adenylate CoA acetyltransferase (fwd), encoded by GRMZM2G162663.
- Diphosphate + Acetyl Adenylate → ATP + Acet in the compartment p. ATP acetate adenylyltransferase (rev), encoded by GRMZM2G162663.
- Diphosphate + Acet → Acetyl Phosphate + Orthophosphate in the compartment p. diphosphate acetate phosphotransferase, no gene assigned.
- ATP + Acet → Diphosphate + Acetyl Adenylate in the compartment p. ATP acetate adenylyltransferase (fwd), encoded by GRMZM2G162663.
- Donor-H2 + Acet → H2O + Acceptor + Acetald in the compartment p. acetaldehyde acceptor oxidoreductase (rev), no gene assigned.
- H2O + Acceptor + Acetald → Donor-H2 + Acet in the compartment p. acetaldehyde acceptor oxidoreductase (fwd), no gene assigned.
- CO2 + Pyruvate → 2-Hydroxyethylenedicarboxylate in the compartment p. 2-Hydroxyethylenedicarboxylate carboxy-lyase (pyruvate-forming), encoded by GRMZM2G042269.
- NADP + (S)-Malate → H+ + Pyruvate + CO2 + NADPH in the nucleus. (S)-Malate NADP+ oxidoreductase(oxaloacetate-decarboxylating), encoded by GRMZM2G085747 or GRMZM2G404237 or GRMZM5G886257 or GRMZM2G404237 or me2 or GRMZM2G404237 or me3 or GRMZM5G886257 or me2 or GRMZM5G886257 or me3 or me2 or me3.
- (S)-Malate + NADP → CO2 + H+ + NADPH + Pyruvate in the q. (S)-Malate NADP+ oxidoreductase(oxaloacetate-decarboxylating), encoded by GRMZM2G085747 or GRMZM2G404237 or GRMZM5G886257 or GRMZM2G404237 or me2 or GRMZM2G404237 or me3 or GRMZM5G886257 or me2 or GRMZM5G886257 or me3 or me2 or me3.
- ATP + Orthophosphate + Pyruvate → Diphosphate + AMP + Phospho-Enol-Pyruvate in the q. ATP pyruvate,phosphate phosphotransferase, encoded by GRMZM2G097457 or pdk2 or GRMZM2G097457 or GRMZM2G306345 or GRMZM2G097457 or pdk1 or pdk2 or GRMZM2G306345 or pdk2 or pdk1 or GRMZM2G306345 or pdk1.
- CO2 + Pyruvate → 2-Hydroxyethylenedicarboxylate in the q. 2-Hydroxyethylenedicarboxylate carboxy-lyase (pyruvate-forming), encoded by GRMZM2G042269.
- Oxalacetic_Acid → CO2 + Pyruvate in the compartment x. oxaloacetate carboxy-lyase (pyruvate-forming), encoded by NP_001152396.
- Oxygen + CoA + Pyruvate → Hydrogen Peroxide + Acetyl-CoA + CO2 in the compartment x. pyruvate oxygen 2-oxidoreductase (CoA-acetylating), no gene assigned.
- CO2 + Pyruvate → 2-Hydroxyethylenedicarboxylate in the compartment x. 2-Hydroxyethylenedicarboxylate carboxy-lyase (pyruvate-forming), encoded by GRMZM2G042269.
- Oxalacetic_Acid → CO2 + Pyruvate in the q. oxaloacetate carboxy-lyase (pyruvate-forming), encoded by NP_001152396.
- Pyruvate + CO2 → 2-Hydroxyethylenedicarboxylate in the d. 2-Hydroxyethylenedicarboxylate carboxy-lyase (pyruvate-forming), encoded by GRMZM2G042269.
- Diphosphate + Acet → Acetyl Phosphate + Orthophosphate in the cytosol. diphosphate acetate phosphotransferase, no gene assigned.
- Diphosphate + Acet → Acetyl Phosphate + Orthophosphate in the mitochondrion. diphosphate acetate phosphotransferase, no gene assigned.
- Diphosphate + Acet → Acetyl Phosphate + Orthophosphate in the compartment x. diphosphate acetate phosphotransferase, no gene assigned.
- Diphosphate + Acet → Orthophosphate + Acetyl Phosphate in the nucleus. diphosphate acetate phosphotransferase, no gene assigned.
- H2O + Glyox + Acetyl-CoA → (S)-Malate + CoA in the d. acetyl-CoA glyoxylate C-acetyltransferase (thioester-hydrolysing, carboxymethyl-forming)|L-Malate glyoxylate-lyase (CoA-acetylating), encoded by GRMZM2G102183.
- (S)-Lactaldehyde + H2O + NAD → H+ + NADH + (S)-Lactate in the mitochondrion. (S)-lactaldehyde NAD+ oxidoreductase, encoded by NP_001147173.
- (S)-Lactaldehyde + H2O + NAD → H+ + NADH + (S)-Lactate in the compartment x. (S)-lactaldehyde NAD+ oxidoreductase, encoded by NP_001147173.
- (S)-Lactaldehyde + H2O + NAD → H+ + NADH + (S)-Lactate in the d. (S)-lactaldehyde NAD+ oxidoreductase, encoded by NP_001147173.
- (S)-Lactaldehyde + H2O + NAD → H+ + NADH + (S)-Lactate in the nucleus. (S)-lactaldehyde NAD+ oxidoreductase, encoded by NP_001147173.
- Pyruvate + 2 Cytochromes-C-Reduced → (R)-Lactate + 2 Cytochromes-C-Oxidized in the cytosol. (R)-Lactate ferricytochrome-c 2-oxidoreductase, encoded by GRMZM5G877941.
- H2O + ATP + Pyruvate → Orthophosphate + Phospho-Enol-Pyruvate + AMP in the cytosol. ATP pyruvate,water phosphotransferase, encoded by GRMZM2G412611.
- H2O + CO2 + Phospho-Enol-Pyruvate → Orthophosphate + Oxalacetic_Acid + H+ in the cytosol. phosphate oxaloacetate carboxy-lyase (adding phosphate phosphoenolpyruvate-forming)|Orthophosphate oxaloacetate carboxyl-lyase (phosphorylating), encoded by GRMZM2G082780.
- ATP + Orthophosphate + Pyruvate → Diphosphate + Phospho-Enol-Pyruvate + AMP in the cytosol. ATP pyruvate,phosphate phosphotransferase, encoded by GRMZM2G097457 or pdk2 or GRMZM2G097457 or GRMZM2G306345 or GRMZM2G097457 or pdk1 or pdk2 or GRMZM2G306345 or pdk2 or pdk1 or GRMZM2G306345 or pdk1.
- Pyruvate + Oxygen + CoA → CO2 + Hydrogen Peroxide + Acetyl-CoA in the cytosol. pyruvate oxygen 2-oxidoreductase (CoA-acetylating), no gene assigned.
- H2O + Glyox + Acetyl-CoA → (S)-Malate + CoA in the cytosol. acetyl-CoA glyoxylate C-acetyltransferase (thioester-hydrolysing, carboxymethyl-forming)|L-Malate glyoxylate-lyase (CoA-acetylating), encoded by GRMZM2G102183.
- (S)-Malate + NADP → Pyruvate + CO2 + H+ + NADPH in the cytosol. (S)-Malate NADP+ oxidoreductase(oxaloacetate-decarboxylating), encoded by GRMZM2G085747 or GRMZM2G404237 or GRMZM5G886257 or GRMZM2G404237 or me2 or GRMZM2G404237 or me3 or GRMZM5G886257 or me2 or GRMZM5G886257 or me3 or me2 or me3.
- Pyruvate + CO2 → 2-Hydroxyethylenedicarboxylate in the cytosol. 2-Hydroxyethylenedicarboxylate carboxy-lyase (pyruvate-forming), encoded by GRMZM2G042269.
- Diphosphate + Acet → Orthophosphate + Acetyl Phosphate in the d. diphosphate acetate phosphotransferase, no gene assigned.
- Diphosphate + Acet → Acetyl Phosphate + Orthophosphate in the q. diphosphate acetate phosphotransferase, no gene assigned.
- (S)-Lactaldehyde + H2O + NAD → H+ + NADH + (S)-Lactate in the cytosol. (S)-lactaldehyde NAD+ oxidoreductase, encoded by NP_001147173.
- (S)-Lactaldehyde + H2O + NAD → (S)-Lactate + H+ + NADH in the compartment p. (S)-lactaldehyde NAD+ oxidoreductase, encoded by NP_001147173.
- (S)-Lactaldehyde + H2O + NAD → (S)-Lactate + NADH + H+ in the q. (S)-lactaldehyde NAD+ oxidoreductase, encoded by NP_001147173.
- (R)-S-Lactoylglutathione + H2O → Glutathione + (R)-Lactate in the compartment p. (R)-S-Lactoylglutathione hydrolase, encoded by GRMZM2G120300 or GRMZM5G816356 or GRMZM2G120300 or GRMZM2G150533 or GRMZM2G120300 or GRMZM2G031825 or GRMZM5G816356 or GRMZM2G150533 or GRMZM5G816356 or GRMZM2G031825 or GRMZM2G150533 or GRMZM2G031825.
- Glutathione + Methyl-Glyoxal → (R)-S-Lactoylglutathione in the compartment p. (R)-S-Lactoylglutathione methylglyoxal-lyase (isomerizing) (rev), encoded by glx1 or GRMZM2G027835 or glx1 or GRMZM2G312877 or glx1 or GRMZM2G133275 or glx1 or GRMZM2G028110 or glx1 or GRMZM2G076006 or glx1 or GRMZM2G081268 or glx1 or GRMZM2G310172 or glx1 or GRMZM2G336437 or glx1 or GRMZM2G556131 or glx1 or GRMZM2G125310 or glx1 or GRMZM2G067028 or glx1 or GRMZM2G704005 or GRMZM2G027835 or GRMZM2G312877 or GRMZM2G027835 or GRMZM2G133275 or GRMZM2G027835 or GRMZM2G028110 or GRMZM2G027835 or GRMZM2G076006 or GRMZM2G027835 or GRMZM2G081268 or GRMZM2G027835 or GRMZM2G310172 or GRMZM2G027835 or GRMZM2G336437 or GRMZM2G027835 or GRMZM2G556131 or GRMZM2G027835 or GRMZM2G125310 or GRMZM2G027835 or GRMZM2G067028 or GRMZM2G027835 or GRMZM2G704005 or GRMZM2G312877 or GRMZM2G133275 or GRMZM2G312877 or GRMZM2G028110 or GRMZM2G312877 or GRMZM2G076006 or GRMZM2G312877 or GRMZM2G081268 or GRMZM2G312877 or GRMZM2G310172 or GRMZM2G312877 or GRMZM2G336437 or GRMZM2G312877 or GRMZM2G556131 or GRMZM2G312877 or GRMZM2G125310 or GRMZM2G312877 or GRMZM2G067028 or GRMZM2G312877 or GRMZM2G704005 or GRMZM2G133275 or GRMZM2G028110 or GRMZM2G133275 or GRMZM2G076006 or GRMZM2G133275 or GRMZM2G081268 or GRMZM2G133275 or GRMZM2G310172 or GRMZM2G133275 or GRMZM2G336437 or GRMZM2G133275 or GRMZM2G556131 or GRMZM2G133275 or GRMZM2G125310 or GRMZM2G133275 or GRMZM2G067028 or GRMZM2G133275 or GRMZM2G704005 or GRMZM2G028110 or GRMZM2G076006 or GRMZM2G028110 or GRMZM2G081268 or GRMZM2G028110 or GRMZM2G310172 or GRMZM2G028110 or GRMZM2G336437 or GRMZM2G028110 or GRMZM2G556131 or GRMZM2G028110 or GRMZM2G125310 or GRMZM2G028110 or GRMZM2G067028 or GRMZM2G028110 or GRMZM2G704005 or GRMZM2G076006 or GRMZM2G081268 or GRMZM2G076006 or GRMZM2G310172 or GRMZM2G076006 or GRMZM2G336437 or GRMZM2G076006 or GRMZM2G556131 or GRMZM2G076006 or GRMZM2G125310 or GRMZM2G076006 or GRMZM2G067028 or GRMZM2G076006 or GRMZM2G704005 or GRMZM2G081268 or GRMZM2G310172 or GRMZM2G081268 or GRMZM2G336437 or GRMZM2G081268 or GRMZM2G556131 or GRMZM2G081268 or GRMZM2G125310 or GRMZM2G081268 or GRMZM2G067028 or GRMZM2G081268 or GRMZM2G704005 or GRMZM2G310172 or GRMZM2G336437 or GRMZM2G310172 or GRMZM2G556131 or GRMZM2G310172 or GRMZM2G125310 or GRMZM2G310172 or GRMZM2G067028 or GRMZM2G310172 or GRMZM2G704005 or GRMZM2G336437 or GRMZM2G556131 or GRMZM2G336437 or GRMZM2G125310 or GRMZM2G336437 or GRMZM2G067028 or GRMZM2G336437 or GRMZM2G704005 or GRMZM2G556131 or GRMZM2G125310 or GRMZM2G556131 or GRMZM2G067028 or GRMZM2G556131 or GRMZM2G704005 or GRMZM2G125310 or GRMZM2G067028 or GRMZM2G125310 or GRMZM2G704005 or GRMZM2G067028 or GRMZM2G704005.
- (R)-S-Lactoylglutathione → Glutathione + Methyl-Glyoxal in the compartment p. (R)-S-Lactoylglutathione methylglyoxal-lyase (isomerizing) (fwd), encoded by glx1 or GRMZM2G027835 or glx1 or GRMZM2G312877 or glx1 or GRMZM2G133275 or glx1 or GRMZM2G028110 or glx1 or GRMZM2G076006 or glx1 or GRMZM2G081268 or glx1 or GRMZM2G310172 or glx1 or GRMZM2G336437 or glx1 or GRMZM2G556131 or glx1 or GRMZM2G125310 or glx1 or GRMZM2G067028 or glx1 or GRMZM2G704005 or GRMZM2G027835 or GRMZM2G312877 or GRMZM2G027835 or GRMZM2G133275 or GRMZM2G027835 or GRMZM2G028110 or GRMZM2G027835 or GRMZM2G076006 or GRMZM2G027835 or GRMZM2G081268 or GRMZM2G027835 or GRMZM2G310172 or GRMZM2G027835 or GRMZM2G336437 or GRMZM2G027835 or GRMZM2G556131 or GRMZM2G027835 or GRMZM2G125310 or GRMZM2G027835 or GRMZM2G067028 or GRMZM2G027835 or GRMZM2G704005 or GRMZM2G312877 or GRMZM2G133275 or GRMZM2G312877 or GRMZM2G028110 or GRMZM2G312877 or GRMZM2G076006 or GRMZM2G312877 or GRMZM2G081268 or GRMZM2G312877 or GRMZM2G310172 or GRMZM2G312877 or GRMZM2G336437 or GRMZM2G312877 or GRMZM2G556131 or GRMZM2G312877 or GRMZM2G125310 or GRMZM2G312877 or GRMZM2G067028 or GRMZM2G312877 or GRMZM2G704005 or GRMZM2G133275 or GRMZM2G028110 or GRMZM2G133275 or GRMZM2G076006 or GRMZM2G133275 or GRMZM2G081268 or GRMZM2G133275 or GRMZM2G310172 or GRMZM2G133275 or GRMZM2G336437 or GRMZM2G133275 or GRMZM2G556131 or GRMZM2G133275 or GRMZM2G125310 or GRMZM2G133275 or GRMZM2G067028 or GRMZM2G133275 or GRMZM2G704005 or GRMZM2G028110 or GRMZM2G076006 or GRMZM2G028110 or GRMZM2G081268 or GRMZM2G028110 or GRMZM2G310172 or GRMZM2G028110 or GRMZM2G336437 or GRMZM2G028110 or GRMZM2G556131 or GRMZM2G028110 or GRMZM2G125310 or GRMZM2G028110 or GRMZM2G067028 or GRMZM2G028110 or GRMZM2G704005 or GRMZM2G076006 or GRMZM2G081268 or GRMZM2G076006 or GRMZM2G310172 or GRMZM2G076006 or GRMZM2G336437 or GRMZM2G076006 or GRMZM2G556131 or GRMZM2G076006 or GRMZM2G125310 or GRMZM2G076006 or GRMZM2G067028 or GRMZM2G076006 or GRMZM2G704005 or GRMZM2G081268 or GRMZM2G310172 or GRMZM2G081268 or GRMZM2G336437 or GRMZM2G081268 or GRMZM2G556131 or GRMZM2G081268 or GRMZM2G125310 or GRMZM2G081268 or GRMZM2G067028 or GRMZM2G081268 or GRMZM2G704005 or GRMZM2G310172 or GRMZM2G336437 or GRMZM2G310172 or GRMZM2G556131 or GRMZM2G310172 or GRMZM2G125310 or GRMZM2G310172 or GRMZM2G067028 or GRMZM2G310172 or GRMZM2G704005 or GRMZM2G336437 or GRMZM2G556131 or GRMZM2G336437 or GRMZM2G125310 or GRMZM2G336437 or GRMZM2G067028 or GRMZM2G336437 or GRMZM2G704005 or GRMZM2G556131 or GRMZM2G125310 or GRMZM2G556131 or GRMZM2G067028 or GRMZM2G556131 or GRMZM2G704005 or GRMZM2G125310 or GRMZM2G067028 or GRMZM2G125310 or GRMZM2G704005 or GRMZM2G067028 or GRMZM2G704005.
- H+ + NADPH + Methyl-Glyoxal → NADP + (S)-Lactaldehyde in the compartment p. (S)-Lactaldehyde NADP+ oxidoreductase (rev), no gene assigned.
- NADP + (S)-Lactaldehyde → H+ + NADPH + Methyl-Glyoxal in the compartment p. (S)-Lactaldehyde NADP+ oxidoreductase (fwd), no gene assigned.
- (R)-S-Lactoylglutathione + H2O → Glutathione + (R)-Lactate in the q. (R)-S-Lactoylglutathione hydrolase, encoded by GRMZM2G120300 or GRMZM5G816356 or GRMZM2G120300 or GRMZM2G150533 or GRMZM2G120300 or GRMZM2G031825 or GRMZM5G816356 or GRMZM2G150533 or GRMZM5G816356 or GRMZM2G031825 or GRMZM2G150533 or GRMZM2G031825.
- Glutathione + Methyl-Glyoxal → (R)-S-Lactoylglutathione in the q. (R)-S-Lactoylglutathione methylglyoxal-lyase (isomerizing) (rev), encoded by glx1 or GRMZM2G027835 or glx1 or GRMZM2G312877 or glx1 or GRMZM2G133275 or glx1 or GRMZM2G028110 or glx1 or GRMZM2G076006 or glx1 or GRMZM2G081268 or glx1 or GRMZM2G310172 or glx1 or GRMZM2G336437 or glx1 or GRMZM2G556131 or glx1 or GRMZM2G125310 or glx1 or GRMZM2G067028 or glx1 or GRMZM2G704005 or GRMZM2G027835 or GRMZM2G312877 or GRMZM2G027835 or GRMZM2G133275 or GRMZM2G027835 or GRMZM2G028110 or GRMZM2G027835 or GRMZM2G076006 or GRMZM2G027835 or GRMZM2G081268 or GRMZM2G027835 or GRMZM2G310172 or GRMZM2G027835 or GRMZM2G336437 or GRMZM2G027835 or GRMZM2G556131 or GRMZM2G027835 or GRMZM2G125310 or GRMZM2G027835 or GRMZM2G067028 or GRMZM2G027835 or GRMZM2G704005 or GRMZM2G312877 or GRMZM2G133275 or GRMZM2G312877 or GRMZM2G028110 or GRMZM2G312877 or GRMZM2G076006 or GRMZM2G312877 or GRMZM2G081268 or GRMZM2G312877 or GRMZM2G310172 or GRMZM2G312877 or GRMZM2G336437 or GRMZM2G312877 or GRMZM2G556131 or GRMZM2G312877 or GRMZM2G125310 or GRMZM2G312877 or GRMZM2G067028 or GRMZM2G312877 or GRMZM2G704005 or GRMZM2G133275 or GRMZM2G028110 or GRMZM2G133275 or GRMZM2G076006 or GRMZM2G133275 or GRMZM2G081268 or GRMZM2G133275 or GRMZM2G310172 or GRMZM2G133275 or GRMZM2G336437 or GRMZM2G133275 or GRMZM2G556131 or GRMZM2G133275 or GRMZM2G125310 or GRMZM2G133275 or GRMZM2G067028 or GRMZM2G133275 or GRMZM2G704005 or GRMZM2G028110 or GRMZM2G076006 or GRMZM2G028110 or GRMZM2G081268 or GRMZM2G028110 or GRMZM2G310172 or GRMZM2G028110 or GRMZM2G336437 or GRMZM2G028110 or GRMZM2G556131 or GRMZM2G028110 or GRMZM2G125310 or GRMZM2G028110 or GRMZM2G067028 or GRMZM2G028110 or GRMZM2G704005 or GRMZM2G076006 or GRMZM2G081268 or GRMZM2G076006 or GRMZM2G310172 or GRMZM2G076006 or GRMZM2G336437 or GRMZM2G076006 or GRMZM2G556131 or GRMZM2G076006 or GRMZM2G125310 or GRMZM2G076006 or GRMZM2G067028 or GRMZM2G076006 or GRMZM2G704005 or GRMZM2G081268 or GRMZM2G310172 or GRMZM2G081268 or GRMZM2G336437 or GRMZM2G081268 or GRMZM2G556131 or GRMZM2G081268 or GRMZM2G125310 or GRMZM2G081268 or GRMZM2G067028 or GRMZM2G081268 or GRMZM2G704005 or GRMZM2G310172 or GRMZM2G336437 or GRMZM2G310172 or GRMZM2G556131 or GRMZM2G310172 or GRMZM2G125310 or GRMZM2G310172 or GRMZM2G067028 or GRMZM2G310172 or GRMZM2G704005 or GRMZM2G336437 or GRMZM2G556131 or GRMZM2G336437 or GRMZM2G125310 or GRMZM2G336437 or GRMZM2G067028 or GRMZM2G336437 or GRMZM2G704005 or GRMZM2G556131 or GRMZM2G125310 or GRMZM2G556131 or GRMZM2G067028 or GRMZM2G556131 or GRMZM2G704005 or GRMZM2G125310 or GRMZM2G067028 or GRMZM2G125310 or GRMZM2G704005 or GRMZM2G067028 or GRMZM2G704005.
- (R)-S-Lactoylglutathione → Glutathione + Methyl-Glyoxal in the q. (R)-S-Lactoylglutathione methylglyoxal-lyase (isomerizing) (fwd), encoded by glx1 or GRMZM2G027835 or glx1 or GRMZM2G312877 or glx1 or GRMZM2G133275 or glx1 or GRMZM2G028110 or glx1 or GRMZM2G076006 or glx1 or GRMZM2G081268 or glx1 or GRMZM2G310172 or glx1 or GRMZM2G336437 or glx1 or GRMZM2G556131 or glx1 or GRMZM2G125310 or glx1 or GRMZM2G067028 or glx1 or GRMZM2G704005 or GRMZM2G027835 or GRMZM2G312877 or GRMZM2G027835 or GRMZM2G133275 or GRMZM2G027835 or GRMZM2G028110 or GRMZM2G027835 or GRMZM2G076006 or GRMZM2G027835 or GRMZM2G081268 or GRMZM2G027835 or GRMZM2G310172 or GRMZM2G027835 or GRMZM2G336437 or GRMZM2G027835 or GRMZM2G556131 or GRMZM2G027835 or GRMZM2G125310 or GRMZM2G027835 or GRMZM2G067028 or GRMZM2G027835 or GRMZM2G704005 or GRMZM2G312877 or GRMZM2G133275 or GRMZM2G312877 or GRMZM2G028110 or GRMZM2G312877 or GRMZM2G076006 or GRMZM2G312877 or GRMZM2G081268 or GRMZM2G312877 or GRMZM2G310172 or GRMZM2G312877 or GRMZM2G336437 or GRMZM2G312877 or GRMZM2G556131 or GRMZM2G312877 or GRMZM2G125310 or GRMZM2G312877 or GRMZM2G067028 or GRMZM2G312877 or GRMZM2G704005 or GRMZM2G133275 or GRMZM2G028110 or GRMZM2G133275 or GRMZM2G076006 or GRMZM2G133275 or GRMZM2G081268 or GRMZM2G133275 or GRMZM2G310172 or GRMZM2G133275 or GRMZM2G336437 or GRMZM2G133275 or GRMZM2G556131 or GRMZM2G133275 or GRMZM2G125310 or GRMZM2G133275 or GRMZM2G067028 or GRMZM2G133275 or GRMZM2G704005 or GRMZM2G028110 or GRMZM2G076006 or GRMZM2G028110 or GRMZM2G081268 or GRMZM2G028110 or GRMZM2G310172 or GRMZM2G028110 or GRMZM2G336437 or GRMZM2G028110 or GRMZM2G556131 or GRMZM2G028110 or GRMZM2G125310 or GRMZM2G028110 or GRMZM2G067028 or GRMZM2G028110 or GRMZM2G704005 or GRMZM2G076006 or GRMZM2G081268 or GRMZM2G076006 or GRMZM2G310172 or GRMZM2G076006 or GRMZM2G336437 or GRMZM2G076006 or GRMZM2G556131 or GRMZM2G076006 or GRMZM2G125310 or GRMZM2G076006 or GRMZM2G067028 or GRMZM2G076006 or GRMZM2G704005 or GRMZM2G081268 or GRMZM2G310172 or GRMZM2G081268 or GRMZM2G336437 or GRMZM2G081268 or GRMZM2G556131 or GRMZM2G081268 or GRMZM2G125310 or GRMZM2G081268 or GRMZM2G067028 or GRMZM2G081268 or GRMZM2G704005 or GRMZM2G310172 or GRMZM2G336437 or GRMZM2G310172 or GRMZM2G556131 or GRMZM2G310172 or GRMZM2G125310 or GRMZM2G310172 or GRMZM2G067028 or GRMZM2G310172 or GRMZM2G704005 or GRMZM2G336437 or GRMZM2G556131 or GRMZM2G336437 or GRMZM2G125310 or GRMZM2G336437 or GRMZM2G067028 or GRMZM2G336437 or GRMZM2G704005 or GRMZM2G556131 or GRMZM2G125310 or GRMZM2G556131 or GRMZM2G067028 or GRMZM2G556131 or GRMZM2G704005 or GRMZM2G125310 or GRMZM2G067028 or GRMZM2G125310 or GRMZM2G704005 or GRMZM2G067028 or GRMZM2G704005.
- Methyl-Glyoxal + H+ + NADPH → NADP + (S)-Lactaldehyde in the q. (S)-Lactaldehyde NADP+ oxidoreductase (rev), no gene assigned.
- NADP + (S)-Lactaldehyde → Methyl-Glyoxal + H+ + NADPH in the q. (S)-Lactaldehyde NADP+ oxidoreductase (fwd), no gene assigned.
- Acetyl Adenylate + CoA → Acetyl-CoA + AMP in the q. acetyl adenylate CoA acetyltransferase (fwd), encoded by GRMZM2G162663.
- Acetyl-CoA + AMP → Acetyl Adenylate + CoA in the q. acetyl adenylate CoA acetyltransferase (rev), encoded by GRMZM2G162663.
- Diphosphate + Acetyl Adenylate → ATP + Acet in the q. ATP acetate adenylyltransferase (rev), encoded by GRMZM2G162663.
- ATP + Acet → Diphosphate + Acetyl Adenylate in the q. ATP acetate adenylyltransferase (fwd), encoded by GRMZM2G162663.
- H2O + Acceptor + Acetald → Donor-H2 + Acet in the d. acetaldehyde acceptor oxidoreductase (fwd), no gene assigned.
- Donor-H2 + Acet → H2O + Acceptor + Acetald in the d. acetaldehyde acceptor oxidoreductase (rev), no gene assigned.
- NADP + (S)-Lactaldehyde → H+ + NADPH + Methyl-Glyoxal in the cytosol. (S)-Lactaldehyde NADP+ oxidoreductase (fwd), no gene assigned.
- H+ + NADPH + Methyl-Glyoxal → NADP + (S)-Lactaldehyde in the cytosol. (S)-Lactaldehyde NADP+ oxidoreductase (rev), no gene assigned.

Genes: GRMZM5G877941, GRMZM2G412611, GRMZM2G097457, pdk2, GRMZM2G306345, pdk1, Q41768, GRMZM2G406672, GRMZM2G085747, GRMZM2G404237, GRMZM5G886257, me2, me3, NP_001152396, GRMZM2G042269, GRMZM2G082780, GRMZM2G102183, NP_001147173, GRMZM2G120300, GRMZM5G816356, GRMZM2G150533, GRMZM2G031825, GRMZM2G162663, glx1, GRMZM2G027835, GRMZM2G312877, GRMZM2G133275, GRMZM2G028110, GRMZM2G076006, GRMZM2G081268, GRMZM2G310172, GRMZM2G336437, GRMZM2G556131, GRMZM2G125310, GRMZM2G067028, GRMZM2G704005